38289.55 (emmamglass/Bacterial_Pathogens_GENRE_Database): One carbon pool by folate
Organism: Corynebacterium jeikeium
14 reactions and 12 genes.
The model file names no subsystems; reactions are grouped by the subsystem or pathway that their identifiers have in BiGG, VMH, KEGG or MetaCyc, so a group may be only a fragment of its pathway.
Gene identifiers with a prefix, such as naj:B1756_10535, appear to be sequence matches in KEGG and can belong to other species.

- 5-Formyltetrahydrofolate + H+ -> 5-10-Methenyltetrahydrofolate + H2O in the cytosol. RXN-6321 (EC 2.1.2.10), encoded by naj:B1756_10535 or coa:DR71_633.
- N-Formyl-GAR + 2 H+ + Tetrahydrofolate <-> H2O + 5-10-Methenyltetrahydrofolate + GAR in the cytosol. N2-Formyl-N1-(5-phospho-D-ribosyl)glycinamide formyltransferase (EC 2.1.2.2), encoded by coa:DR71_856 or coa:DR71_1558.
- H+ + 10-Formyltetrahydrofolate <-> H2O + 5-10-Methenyltetrahydrofolate in the cytosol. Methenyltetrahydrofolate Cyclohydrolase (EC 3.5.4.9), encoded by coa:DR71_1526.
- NADPH + 5-10-Methenyltetrahydrofolate <-> NADP + 5-10-Methylenetetrahydrofolate in the cytosol. Methylenetetrahydrofolate Dehydrogenase (Nadp+) (EC 1.5.1.5), encoded by coa:DR71_1526.
- 5-10-Methylenetetrahydrofolate + NADH + H+ <-> 5-Methyltetrahydrofolate + NAD in the cytosol. 5-Methyltetrahydrofolate:Nad+ Oxidoreductase (EC 1.5.1.20), encoded by coa:DR71_304 or bbar:RHAL1_02630.
- NADPH + H+ + 5-10-Methylenetetrahydrofolate <-> NADP + 5-Methyltetrahydrofolate in the cytosol. 5,10-methylenetetrahydrofolate reductase (FADH)-(NADP) (EC 1.5.1.20), encoded by coa:DR71_304 or bbar:RHAL1_02630.
- 10-Formyltetrahydrofolate + L-Methionyl-tRNA <-> N-Formylmethionyl-tRNA + H+ + Tetrahydrofolate in the cytosol. 10-Formyltetrahydrofolate:L-methionyl-tRNA N-formyltransferase (EC 2.1.2.9), encoded by thef:E1B22_08265 or coa:DR71_2179 or esi:Exig_1926.
- Folate + 2 NADPH + 2 H+ <-> 2 NADP + Tetrahydrofolate in the cytosol. 5,6,7,8-Tetrahydrofolate:Nadp+ Oxidoreductase (EC 1.5.1.3), encoded by coa:DR71_1548.
- NADP + Tetrahydrofolate <-> NADPH + H+ + Dihydrofolate in the cytosol. 5,6,7,8-tetrahydrofolate:NADP+ oxidoreductase (EC 1.5.1.3), encoded by coa:DR71_1548.
- NAD + Dihydrofolate <-> NADH + H+ + Folate in the cytosol. Dihydrofolate:NAD+ oxidoreductase (EC 1.5.1.3), encoded by coa:DR71_1548.
- 2 NAD + Tetrahydrofolate <-> 2 NADH + 2 H+ + Folate in the cytosol. 5,6,7,8-Tetrahydrofolate:NAD+ oxidoreductase (EC 1.5.1.3), encoded by coa:DR71_1548.
- NADP + Dihydrofolate <-> NADPH + H+ + Folate in the cytosol. Dihydrofolate:NADP+ oxidoreductase (EC 1.5.1.3), encoded by coa:DR71_1548.
- NADH + H+ + Dihydrofolate <-> NAD + Tetrahydrofolate in the cytosol. 5,6,7,8-Tetrahydrofolate:NAD+ oxidoreductase (EC 1.5.1.3), encoded by coa:DR71_1548.
- ATP + 5-Formyltetrahydrofolate -> ADP + Phosphate + 5-10-Methenyltetrahydrofolate in the cytosol. 5-Formyltetrahydrofolate Cyclo-Ligase (EC 6.3.3.2), encoded by coa:DR71_597.

Genes: coa:DR71_304, bbar:RHAL1_02630, naj:B1756_10535, coa:DR71_633, thef:E1B22_08265, coa:DR71_2179, esi:Exig_1926, coa:DR71_856, coa:DR71_1558, coa:DR71_1548, coa:DR71_1526, coa:DR71_597